Glucosinolate biosynthesis in Staphylococcus aureus LAC
Subsystem of 867914.5 (emmamglass/PATHGENN), a genome-scale metabolic model of Staphylococcus aureus LAC. It holds 6 reactions and 1 gene.
The model file names no subsystems; reactions are grouped by the subsystem or pathway that their identifiers have in BiGG, VMH, KEGG or MetaCyc, so a group may be only a fragment of its pathway.
The model names genes by KEGG entries, such as sau:SA1864. These are probably homologs, not this organism's own genes.

- 2-(2'-Methylthio)ethylmalate ⇌ 3-(2'-Methylthio)ethylmalate in the cytosol. 2-(2'-methylthio)ethylmalate hydroxymutase (EC 5.4.4.-), encoded by sau:SA1864.
- 2-(7'-Methylthio)heptylmalate ⇌ 3-(7'-Methylthio)heptylmalate in the cytosol. 2-(3'-methylthio)heptylmalate hydroxymutase (EC 5.4.4.-), encoded by sau:SA1864.
- 2-(4'-Methylthio)butylmalate ⇌ 3-(4'-Methylthio)butylmalate in the cytosol. 2-(3'-methylthio)butylmalate hydroxymutase (EC 5.4.4.-), encoded by sau:SA1864.
- 2-(5'-Methylthio)pentylmalate ⇌ 3-(5'-Methylthio)pentylmalate in the cytosol. 2-(3'-methylthio)pentylmalate hydroxymutase (EC 5.4.4.-), encoded by sau:SA1864.
- 2-(6'-Methylthio)hexylmalate ⇌ 3-(6'-Methylthio)hexylmalate in the cytosol. 2-(3'-methylthio)hexylmalate hydroxymutase (EC 5.4.4.-), encoded by sau:SA1864.
- 2-(3'-Methylthio)propylmalate ⇌ 3-(3'-Methylthio)propylmalate in the cytosol. 2-(3'-methylthio)propylmalate hydroxymutase (EC 5.4.4.-), encoded by sau:SA1864.